Leptolyngbya_sp.O-77 (paromita98/RECONSTRUCTION-OF-GENOME-SCALE-METABOLIC-MODEL): p-cymene degradation to p-cumate
Organism: an organism or community that the file does not name
5 reactions and 10 genes.

- H2O + NAD + Benzaldehyde <-> 2 H+ + NADH + Benzoate in the cytosol. Benzaldehyde:NAD+ oxidoreductase (EC 1.2.1.29), encoded by NZ_AP017367_1_1610198_1608768 or NZ_AP017367_1_2937647_2939080 or NZ_AP017367_1_3377045_3378466 or NZ_AP017367_1_3406301_3404772 or NZ_AP017367_1_834844_833453.
- H2O + NAD + Gentisate aldehyde <-> 2 H+ + NADH + Gentisate in the cytosol. Gentisate aldehyde:NAD+ oxidoreductase (EC 1.2.1.29), encoded by NZ_AP017367_1_1610198_1608768 or NZ_AP017367_1_3377045_3378466 or NZ_AP017367_1_3406301_3404772 or NZ_AP017367_1_834829_833447.
- H2O + NAD + 4-Hydroxyphenylacetaldehyde <-> 2 H+ + NADH + 4-Hydroxyphenylacetate in the cytosol. 4-Hydroxyphenylacetaldehyde:NAD+ oxidoreductase (EC 1.2.1.5), encoded by NZ_AP017367_1_1610198_1608768 or NZ_AP017367_1_2937653_2939098 or NZ_AP017367_1_3377051_3378466 or NZ_AP017367_1_3406301_3404772 or NZ_AP017367_1_834829_833447.
- H2O + NAD + Protocatechuatealdehyde <-> 2 H+ + NADH + Homoprotocatechuate in the cytosol. 3,4-Dihydroxyphenylacetaldehyde:NAD+ oxidoreductase (EC 1.2.1.5), encoded by NZ_AP017367_1_1610147_1608759 or NZ_AP017367_1_2937653_2939086 or NZ_AP017367_1_3377051_3378466 or NZ_AP017367_1_3406301_3404772 or NZ_AP017367_1_834844_833453.
- H2O + NAD + Cuminaldehyde <-> 2 H+ + NADH + p-Cumate in the cytosol. p-cumic aldehyde:NAD+ oxidoreductase (EC 1.2.1.29), encoded by NZ_AP017367_1_1610198_1608768 or NZ_AP017367_1_3377045_3378466 or NZ_AP017367_1_3406301_3404772 or NZ_AP017367_1_834829_833447.

Genes: NZ_AP017367_1_1610198_1608768, NZ_AP017367_1_2937647_2939080, NZ_AP017367_1_3377045_3378466, NZ_AP017367_1_3406301_3404772, NZ_AP017367_1_834844_833453, NZ_AP017367_1_834829_833447, NZ_AP017367_1_2937653_2939098, NZ_AP017367_1_3377051_3378466, NZ_AP017367_1_1610147_1608759, NZ_AP017367_1_2937653_2939086